One subsystem of 1048264.3 (emmamglass/PATHGENN), a genome-scale metabolic model of Streptococcus pyogenes HKU QMH11M0907901: 12 reactions and 12 genes.
The model file names no subsystems; reactions are grouped by the subsystem or pathway that their identifiers have in BiGG, VMH, KEGG or MetaCyc, so a group may be only a fragment of its pathway.
Identifiers like sds:SDEG_0125 are KEGG genes, often of other species, which seem to stand in for this genome's matching genes.

reaction | equation | compartment | EC | gene rule | PMID
Cdp-Me Kinase | 4--cytidine5-diphospho-2-C-methyl-D-erythritol + ATP <-> 2-phospho-4--cytidine5-diphospho-2-C-methyl-D-erythritol + ADP + H+ | cytosol | 2.7.1.148 | sds:SDEG_0125 or sda:GGS_0116 or sdg:SDE12394_00460 | -
Atp:(R)-5-Phosphomevalonate Phosphotransferase | 5-phosphomevalonate + ATP + H+ <-> 5-diphosphomevalonate + ADP | cytosol | 2.7.4.2 | spj:MGAS2096_Spy0755 | -
Atp:(R)-5-Diphosphomevalonate Carboxy-Lyase (Adding Atp; Isopentenyl-Diphosphate-Forming) | 5-diphosphomevalonate + ATP -> Isopentenyldiphosphate + ADP + Phosphate + CO2 | cytosol | 4.1.1.33 | spi:MGAS10750_Spy0775 | -
Di-Trans,Poly-Cis-Decaprenyl-Diphosphate:Isopentenyl-Diphosphate | trans,trans,cis-Geranylgeranyl diphosphate + 7 Isopentenyldiphosphate -> 7 PPi + 7 H+ + Bactoprenyl diphosphate | cytosol | 2.5.1.31 | spj:MGAS2096_Spy1699 | -
Isopentenylpyrophosphate Isomerase | Isopentenyldiphosphate <-> DMAPP | cytosol | 5.3.3.2 | spj:MGAS2096_Spy0756 | -
(2E,6E)-farnesyl diphosphate synthetase | Isopentenyldiphosphate + DMAPP -> PPi + H+ + Geranyldiphosphate | cytosol | 2.5.1.1 | spj:MGAS2096_Spy1249 | -
(2E,6E)-farnesyl diphosphate synthase | Geranyldiphosphate + Isopentenyldiphosphate -> Farnesyldiphosphate + PPi + H+ | cytosol | 2.5.1.10 | spj:MGAS2096_Spy1249 | -
Trans,Trans-Farnesyl-Diphosphate:Isopentenyl-Diphosphate Farnesyltranstransferase | Isopentenyldiphosphate + Farnesyldiphosphate -> Geranylgeranyl diphosphate + PPi + H+ | cytosol | 2.5.1.29 | spj:MGAS2096_Spy1249 | -
1-Deoxy-D-xylulose-5-phosphate isomeroreductase | 2-C-methyl-D-erythritol4-phosphate + NADP <-> 1-deoxy-D-xylulose5-phosphate + NADPH + H+ | cytosol | 1.1.1.267 | psim:KR76_10670 | -
(E)-4-hydroxy-3-methylbut-2-en-1-yl diphosphate reductase | 1-Hydroxy-2-methyl-2-butenyl 4-diphosphate + NADH + H+ -> DMAPP + H2O + NAD | cytosol | 1.17.1.2 | sth:STH1670 or piv:NCTC13079_00754 | -
(E)-4-hydroxy-3-methylbut-2-en-1-yl diphosphate reductase | NADPH + H+ + 1-Hydroxy-2-methyl-2-butenyl 4-diphosphate -> H2O + NADP + Isopentenyldiphosphate | cytosol | 1.17.1.2 | sth:STH1670 or piv:NCTC13079_00754 | -
Hydroxymethylglutaryl-Coa Reductase | Mevalonic acid + 2 NAD + CoA <-> 2 NADH + 2 H+ + HMG-CoA | cytosol | 1.1.1.88 | spj:MGAS2096_Spy0758 | -

Genes: sds:SDEG_0125, sda:GGS_0116, sdg:SDE12394_00460, spj:MGAS2096_Spy0755, spi:MGAS10750_Spy0775, psim:KR76_10670, spj:MGAS2096_Spy1699, sth:STH1670, piv:NCTC13079_00754, spj:MGAS2096_Spy0758, spj:MGAS2096_Spy0756, spj:MGAS2096_Spy1249

Subsystem: Terpenoid backbone biosynthesis